NP_bin_6_pep (JianfengLiu1/Biohydrogen_GEMs_iMeta): Alanine and Aspartate Metabolism
Organism: an organism or community that the file does not name
7 reactions and 6 genes.
The model file names no subsystems; reactions are grouped by the subsystem or pathway that their identifiers have in BiGG, VMH, KEGG or MetaCyc, so a group may be only a fragment of its pathway.

1. Alanine racemase (ALAR), EC 5.1.1.1
   L-Alanine ⇌ D-Alanine  (cytosol)
   Genes: NP_bin_6_GM000458 or NP_bin_6_GM001025
   Rhea 20249, 20250; KEGG R00401; MetaNetX MNXR95693

2. L-alanine transaminase (ALATA_L), EC 2.6.1.2
   2-Oxoglutarate + L-Alanine ⇌ L-Glutamate + Pyruvate  (cytosol)
   Genes: NP_bin_6_GM000690
   Rhea 19453, 19454; KEGG R00258; MetaNetX MNXR95698

3. Aspartate transaminase (ASPTA), EC 2.6.1.1
   2-Oxoglutarate + L-Aspartate ⇌ Oxaloacetate + L-Glutamate  (cytosol)
   Rhea http://identifiers.org/rhea/21824,http://identifiers.org/rhea/21825,http://identifiers.org/rhea/21826,http://identifiers.org/rhea/21827

4. E L-alanine-alpha-keto acid aminotransferase (ASPTA6), EC 2.6.1.12
   L-Alanine + Oxaloacetate ⇌ L-Aspartate + Pyruvate  (cytosol)

5. Asparagine synthase (glutamine-hydrolysing) (ASNS1), EC 6.3.5.4
   L-Aspartate + ATP + L-Glutamine + H2O → AMP + L-Asparagine + L-Glutamate + H+ + Diphosphate  (cytosol)
   Genes: NP_bin_6_GM000095 or NP_bin_6_GM000558
   Rhea 12228, 12229; KEGG R00578; MetaNetX MNXR96059

6. L-asparaginase (ASNN), EC 3.5.1.1, 3.5.1.38, 3.5.5.4
   L-Asparagine + H2O → L-Aspartate + Ammonium  (cytosol)
   Genes: NP_bin_6_GM000095
   Rhea 21016, 21017; KEGG R00485; MetaNetX MNXR96056

7. L-aspartate oxidase (ASPO1), EC 1.4.3.16, 1.4.3.2
   L-Aspartate + H2O + O2 → Hydrogen peroxide + Ammonium + Oxaloacetate  (cytosol)
   Genes: NP_bin_6_GM000935
   Rhea 19025, 19026; KEGG R00357; MetaNetX MNXR96088

Genes: NP_bin_6_GM000458, NP_bin_6_GM001025, NP_bin_6_GM000690, NP_bin_6_GM000095, NP_bin_6_GM000558, NP_bin_6_GM000935